Pathway: Bacterial secretion system - Bacillus velezensis NAU-B3
KEGG pathway bamb03070
Organism: Bacillus velezensis NAU-B3 (Prokaryotes > Bacteria > Bacilli > Bacillus)
Projected from a reference pathway through KEGG orthologs, so not all of it need apply to this organism.
Class: Environmental Information Processing > Membrane transport

Gram-negative bacteria secrete a wide range of proteins whose functions include biogenesis of organelles, such as pilli and flagella, nutrient acquisition, virulence, and efflux of drugs and other toxins. Six distinct secretion systems have been shown to mediate protein export through the inner and outer membranes of Gram-negative bacteria. These pathways are highly conserved throughout the Gram-negative bacterial species. In Gram-positive bacteria, secreted proteins are commonly translocated across the single membrane by the Sec pathway or the two-arginine (Tat) pathway.

Genes
secDF (BAPNAU_1084): bifunctional preprotein translocase subunit SecD/SecF Protein [K12257]
secE (BAPNAU_0099): putative preprotein translocase subunit secE [K03073]
secG (BAPNAU_3286): putative protein-export membrane protein secG [K03075]
secY (BAPNAU_0135): Preprotein translocase subunit secY [K03076]
yajC (BAPNAU_1078): UPF0092 membrane protein [K03210]
yqjG (BAPNAU_1365): Membrane protein oxaA 2 [K03217]
spoIIIJ (BAPNAU_4000): SpoIIIJ, OxaA-like protein [K03217]
secA3 (BAPNAU_3442): Protein translocase subunit secA [K03070; EC 7.4.2.8]
ftsY (BAPNAU_2173): Signal recognition particle 54 kDa protein 2 SRP54 [K03110]
ffh (BAPNAU_2170): Signal recognition 54 kDa protein [K03106; EC 3.6.5.4]
tatA1 (BAPNAU_0234): tatB-like Sec-independent protein translocase protein [K03116]
tatA3 (BAPNAU_0563): tatA/E-like Sec-independent protein translocase protein [K03116]
tatC1 (BAPNAU_0235): tatC-like Sec-independent protein translocase protein [K03118]
tatC3 (BAPNAU_0564): putative secretion pathway component protein [K03118]
